Path2Models BMID000000141472: Reactions with no subsystem (part 3 of 4)
Organism: Listeria monocytogenes serotype 4a (strain HCC23)
649 reactions and 405 genes.

reaction | equation | compartment | EC | gene rule | PMID
MNXR62231_i | 2-Hydroxymuconate semialdehyde + CO(2) <-> H(+) + H(+) + 2-hydroxy-5-carboxymuconate-6-semialdehyde | intracellular | - | - | -
MNXR21085_i | H(+) + 2-hydroxy-5-carboxymuconate-6-semialdehyde <-> 3,4-dihydroxybenzoate + dioxygen | intracellular | - | - | -
MNXR22215_i | 2 Fe(2+) + 2 dioxygen <-> 2 Fe(3+) + 2 superoxide | intracellular | - | - | -
MNXR62621_i | H(+) + Fe(2+) + hydrogen peroxide <-> Fe(3+) + H2O + hydroxyl | intracellular | - | - | -
MNXR62372_i | H(+) + 8-oxo-dGTP <-> dGTP(3-) + hydroxyl | intracellular | - | - | -
MNXR62371_i | H(+) + 8-oxo-GTP <-> GTP + hydroxyl | intracellular | - | - | -
MNXR24366_i | H2O + dGTP(3-) + an oxidized flavodoxin <-> a reduced flavodoxin + GTP | intracellular | - | - | -
MNXR24365_i | H2O + dATP + an oxidized flavodoxin <-> ATP + a reduced flavodoxin | intracellular | - | - | -
MNXR24363_i | H2O + dCTP(3-) + an oxidized flavodoxin <-> a reduced flavodoxin + CTP(3-) | intracellular | - | - | -
MNXR24364_i | H2O + an oxidized flavodoxin + dUTP(3-) <-> UTP (3-) + a reduced flavodoxin | intracellular | - | - | -
MNXR14429_i | H(+) + 2 H(+) + UMP(2-) + 2 phosphate <-> UTP (3-) + 2 H2O | intracellular | 3.1.3.2, 3.6.1.29, 3.6.1.5 | - | -
MNXR24844_i | ATP + a tRNA precursor + 2 CTP(3-) <-> 3 diphosphate(3-) + a tRNA containing a 3' CCA end | intracellular | 2.7.7.72 | MetaCyc_GIW4_667_MONOMER | -
MNXR63945_i | H(+) + diphosphate(3-) + GTP <-> H(+) + guanosine 3'-diphosphate 5'-triphosphate + H2O | intracellular | 3.1.7.2 | MetaCyc_GIW4_1082_MONOMER | -
MNXR63860_i | H(+) + MoO2-molybdopterin cofactor + GTP <-> diphosphate(3-) + Mo(VI)-molybdopterin guanine dinucleotide | intracellular | 2.7.7.77 | MetaCyc_GIW4_1617_MONOMER or MetaCyc_GIW4_1622_MONOMER | -
MNXR14612_i | diphosphate(3-) + RNA <-> RNA + ribonucleoside triphosphate | intracellular | 2.7.7.48, 2.7.7.6 | MetaCyc_GIW4_34_MONOMER or MetaCyc_GIW4_745_MONOMER or MetaCyc_GIW4_2404_MONOMER or MetaCyc_GIW4_2405_MONOMER or MetaCyc_GIW4_2971_MONOMER | -
MNXR17217_i | RNA + ribonucleoside diphosphate <-> RNA + phosphate | intracellular | 2.7.7.56, 2.7.7.8 | MetaCyc_GIW4_1449_MONOMER or MetaCyc_GIW4_1274_MONOMER | -
2'-Deoxyribonucleoside triphosphate:oxydized-thioredoxin 2'-oxidoreductase | thioredoxin + ribonucleoside triphosphate <-> thioredoxin disulfide + H2O + 2'-deoxyribonucleoside triphosphate | intracellular | 1.17.4.2 | MetaCyc_GIW4_2386_MONOMER | -
Deoxynucleoside triphosphate:DNA deoxynucleotidyltransferase | 2'-deoxyribonucleoside triphosphate + DNA <-> diphosphate(3-) + DNA | intracellular | 2.7.7.31, 2.7.7.49, 2.7.7.7 | MetaCyc_GIW4_673_MONOMER or MetaCyc_GIW4_603_MONOMER or MetaCyc_GIW4_1030_MONOMER or MetaCyc_GIW4_1040_MONOMER or MetaCyc_GIW4_1125_MONOMER or MetaCyc_GIW4_1285_MONOMER or MetaCyc_GIW4_2522_MONOMER or MetaCyc_GIW4_2631_MONOMER or MetaCyc_GIW4_2708_MONOMER or MetaCyc_GIW4_2874_MONOMER | -
MNXR61738_i | DNA + an alkylated nucleobase <-> an alkylated DNA + H2O | intracellular | 3.2.2.21 | MetaCyc_GIW4_1726_MONOMER | -
MNXR36846_i | DNA <-> DNA + a nucleoside monophosphate | intracellular | 3.1.11.2 | MetaCyc_GIW4_794_MONOMER | -
MNXR62054_i | H2O + a dinucleotide (nucleic acid) <-> 2 H(+) + 2 a nucleoside monophosphate | intracellular | 3.6.1.9 | MetaCyc_GIW4_1186_MONOMER | -
MNXR38001_i | a tRNA precursor with a 5' extension and a short 3' extension <-> a tRNA precursor with a 5' extension + a nucleoside monophosphate | intracellular | 3.1.13.5 | - | -
MNXR37999_i | ribonucleoside diphosphate + a tRNA precursor with a 5' extension <-> a tRNA precursor with a 5' extension and a short 3' extension + phosphate | intracellular | 2.7.7.56 | MetaCyc_GIW4_1449_MONOMER | -
MNXR24313_i | a polycistronic tRNA precursor <-> a tRNA precursor with a 5' extension and a short 3' extension + a polycistronic tRNA precursor | intracellular | 3.1.26.12 | - | -
MNXR37998_i | a tRNA precursor with a 5' extension and a long 3' trailer <-> a tRNA precursor with a 5' extension and a short 3' extension + a nucleoside monophosphate | intracellular | 3.1.13.1 | MetaCyc_GIW4_1274_MONOMER | -
MNXR19665_i | a tRNA precursor with a 5' extension and a short 3' extension <-> a single-stranded RNA + a tRNA precursor with a short 3' extension | intracellular | 3.1.26.5 | MetaCyc_GIW4_2712_MONOMER | -
MNXR19663_i | RNase III mRNA processing substrate <-> RNase III processing product mRNA + 2 a single-stranded RNA | intracellular | 3.1.26.3 | MetaCyc_GIW4_2431_MONOMER or MetaCyc_GIW4_767_MONOMER | -
MNXR24308_i | a tRNA precursor with a 5' extension <-> a single-stranded RNA + an uncharged tRNA | intracellular | 3.1.26.5 | MetaCyc_GIW4_2712_MONOMER | -
MNXR38000_i | ribonucleoside diphosphate + an uncharged tRNA <-> a tRNA precursor with a short 3' extension + phosphate | intracellular | 2.7.7.56 | MetaCyc_GIW4_1449_MONOMER | -
MNXR38002_i | a tRNA precursor with a short 3' extension <-> an uncharged tRNA + a nucleoside monophosphate | intracellular | 3.1.13.5 | - | -
MNXR37944_i | a tRNA precursor with a 5' extension and a long 3' trailer <-> a tRNA precursor with a 5' extension + a nucleoside monophosphate | intracellular | 3.1.13.1 | MetaCyc_GIW4_148_MONOMER | -
MNXR61655_i | H2O + a RNA-DNA hybrid <-> DNA + a nucleoside monophosphate | intracellular | 3.1.26.4 | MetaCyc_GIW4_692_MONOMER or MetaCyc_GIW4_1336_MONOMER | -
MNXR36946_i | H2O + ribonucleoside triphosphate <-> H(+) + diphosphate(3-) + a nucleoside monophosphate | intracellular | 3.6.1.19 | MetaCyc_GIW4_408_MONOMER or MetaCyc_GIW4_664_MONOMER | -
MNXR61637_i | H2O + single-stranded DNA <-> a single-stranded oligodeoxyribonucleotide + a nucleoside monophosphate | intracellular | 3.1.11.6 | MetaCyc_GIW4_1244_MONOMER or MetaCyc_GIW4_1245_MONOMER | -
RXN0-7023 | RNase R degradation substrate RNA: + H2O <-> a nucleoside monophosphate + a diribonucleotide: | intracellular | - | MetaCyc_GIW4_148_MONOMER | -
MNXR62383_i | Geranylgeranyl diphosphate + 3 Isopentenyl diphosphate <-> 3 diphosphate(3-) + all-trans-Heptaprenyl diphosphate | intracellular | 2.5.1.- | MetaCyc_GIW4_2937_MONOMER | -
MNXR63935_i | Dimethylallyl diphosphate + polynucleotide <-> diphosphate(3-) + a tRNA containing N6-dimethylallyladenosine | intracellular | 2.5.1.75 | MetaCyc_GIW4_1312_MONOMER | -
MNXR20176_i | a biotinylated [BCCP monomer] + diphosphate(3-) + AMP <-> a [biotin-carboxyl-carrier protein monomer] + ATP + biotin | intracellular | 6.3.4.15 | MetaCyc_GIW4_28_MONOMER or MetaCyc_GIW4_668_MONOMER | -
MNXR63932_i | H(+) + a 1,2-diacylglycerol-3-phosphate + CTP(3-) <-> diphosphate(3-) + a CDP-2,3,4-saturated-diacylglycerol | intracellular | 2.7.7.41 | MetaCyc_GIW4_1289_MONOMER | -
MNXR55232_i | 2-Amino-4-hydroxy-6-hydroxymethyl-7,8-dihydropteridine diphosphate + 4-(β-D-ribofuranosyl)aminobenzene-5'-phosphate <-> 2 H(+) + diphosphate(3-) + 7,8-H2pterin-6-yl-methyl-4-(β-D-ribofuranosyl)aminobenzene 5'-phosphate | intracellular | - | MetaCyc_GIW4_2464_MONOMER | -
MNXR62670_i | 2 H(+) + 3-oxocholest-4-en-26-oate + CoA + ATP <-> diphosphate(3-) + AMP + 3-oxocholest-4-en-26-oyl-CoA | intracellular | 6.2.1.3 | MetaCyc_GIW4_2312_MONOMER | -
MNXR22341_i | diphosphate(3-) + AMP + 3-[(3aS,4S,7aS)-7a-methyl-1,5-dioxo-octahydro-1H-inden-4-yl]propanoyl-CoA <-> CoA + ATP + 9,17-dioxo-1,2,3,4,10,19-hexanorandrostan-5-oate | intracellular | 6.2.1.3 | MetaCyc_GIW4_2312_MONOMER | -
RXN66-484 | pristanate + CoA + ATP <-> pristanoyl-CoA + diphosphate(3-) + AMP | intracellular | - | MetaCyc_GIW4_2312_MONOMER | -
RXN66-480 | phytenate: C20H37O2 + ATP + CoA <-> phytenoyl-CoA: C41H68N7O17P3S + AMP + diphosphate(3-) | intracellular | - | MetaCyc_GIW4_2312_MONOMER | -
MNXR64149_i | diphosphate(3-) + AMP + a straight chain 2,3,4-saturated fatty acyl CoA <-> CoA + ATP + a straight chain 2,3,4-saturated fatty acid | intracellular | 6.2.1.- | MetaCyc_GIW4_2312_MONOMER | -
MNXR2010_i | diphosphate(3-) + AMP + oleoyl-CoA(4-) <-> CoA + ATP + oleate | intracellular | 6.2.1.3 | MetaCyc_GIW4_2312_MONOMER | -
MNXR22237_i | H2O + an all-trans-retinyl ester <-> oleate + all-trans-retinol | intracellular | 3.1.1.1 | MetaCyc_GIW4_145_MONOMER or MetaCyc_GIW4_2085_MONOMER or MetaCyc_GIW4_147_MONOMER | -
MNXR62631_i | H2O + a dietary all-trans-retinyl ester <-> oleate + all-trans-retinol | intracellular | 3.1.1.3 | MetaCyc_GIW4_166_MONOMER | -
MNXR22988_i | diphosphate(3-) + AMP + acyl-CoA <-> CoA + ATP + oleate | intracellular | 6.2.1.3 | MetaCyc_GIW4_2312_MONOMER | -
MNXR2041_i | diphosphate(3-) + AMP + octanoyl-CoA(4-) <-> CoA + ATP + octanoate | intracellular | 6.2.1.2, 6.2.1.3 | MetaCyc_GIW4_2312_MONOMER | -
MNXR55353_i | diphosphate(3-) + (Z)-15-tetracosenoyl-CoA + AMP <-> CoA + ATP + nervonate | intracellular | 6.2.1.3 | MetaCyc_GIW4_2312_MONOMER | -
MNXR64141_i | diphosphate(3-) + AMP + a 3-methyl-branched 2,3,4-saturated fatty acyl-CoA <-> CoA + ATP + a 3-methyl-branched 2,3,4-saturated fatty acid | intracellular | 6.2.1.- | MetaCyc_GIW4_2312_MONOMER | -
MNXR2015_i | diphosphate(3-) + AMP + linoleoyl-CoA(4-) <-> CoA + linoleate + ATP | intracellular | 6.2.1.3 | MetaCyc_GIW4_2312_MONOMER | -
RXN66-483 | a 2-methyl branched 2,3,4-saturated fatty acid: + CoA + ATP <-> a 2-methyl branched 2,3,4-saturated fatty acyl-CoA: + diphosphate(3-) + AMP | intracellular | - | MetaCyc_GIW4_2312_MONOMER | -
MNXR1994_i | caprate + CoA + ATP <-> diphosphate(3-) + AMP + decanoyl-CoA | intracellular | 6.2.1.3 | MetaCyc_GIW4_2312_MONOMER | -
MNXR62726_i | diphosphate(3-) + AMP + eicosapentaenoyl-CoA <-> CoA + all-cis-5,8,11,14,17-icosapentaenoate + ATP | intracellular | 6.2.1.3 | MetaCyc_GIW4_2312_MONOMER | -
MNXR55347_i | diphosphate(3-) + AMP + α-linolenoyl-CoA <-> CoA + ATP + alpha-linolenate | intracellular | 6.2.1.3 | MetaCyc_GIW4_2312_MONOMER | -
MNXR61858_i | diphosphate(3-) + AMP + a 2,3,4-saturated fatty acyl CoA <-> CoA + ATP + a 2,3,4-saturated fatty acid | intracellular | 6.2.1.3 | MetaCyc_GIW4_2312_MONOMER | -
diphosphate phosphohydrolase | H(+) + 2 phosphate <-> diphosphate(3-) + H2O | intracellular | 3.6.1.1 | MetaCyc_GIW4_2327_MONOMER or MetaCyc_GIW4_115_MONOMER or MetaCyc_GIW4_1157_MONOMER | -
GTP:GTP guanylyltransferase | 2 diphosphate(3-) + c-di-GMP(2-) <-> 2 GTP | intracellular | 2.7.7.65 | MetaCyc_GIW4_2135_MONOMER | -
MNXR20784_i | H(+) + canavaninosuccinate + diphosphate(3-) + AMP <-> O-ureidohomoserine + ATP + L-aspartate(1-) | intracellular | 6.3.4.5 | MetaCyc_GIW4_475_MONOMER | -
MNXR36924_i | an L-amino acid + L-aspartate(1-) <-> a dipetide with aspartate at N-terminal + H2O | intracellular | 3.4.13.21 | MetaCyc_GIW4_979_MONOMER or MetaCyc_GIW4_2303_MONOMER | -
MNXR64146_i | diphosphate(3-) + AMP + a (R)-2-hydroxy straight chain 2,3,4-saturated fatty acyl CoA <-> CoA + ATP + a (R)-2-hydroxy straight chain 2,3,4-saturated fatty acid | intracellular | 6.2.1.- | - | -
MNXR36914_i | DNA + 2,6-diamino-5-formamido-4-hydroxypyrimidine <-> a DNA containing ring-opened 7-methylguanine + H2O | intracellular | 3.2.2.23 | MetaCyc_GIW4_1041_MONOMER | -
MNXR24306_i | a polycistronic tRNA precursor <-> a polycistronic tRNA precursor + a tRNA precursor with a 5' extension and a long 3' trailer | intracellular | 3.1.26.12 | - | -
2'-Deoxyribonucleoside diphosphate:oxidized-thioredoxin 2'-oxidoreductase | thioredoxin + ribonucleoside diphosphate <-> thioredoxin disulfide + H2O + 2'-deoxyribonucleoside diphosphate | intracellular | 1.17.4.1 | MetaCyc_GIW4_402_MONOMER or MetaCyc_GIW4_403_MONOMER | -
MNXR61474_i | thioredoxin + a protein-L-methionine-(R)-S-oxide <-> thioredoxin disulfide + H2O + L-methionine zwitterion | intracellular | 1.8.4.12 | MetaCyc_GIW4_712_MONOMER | -
MNXR61744_i | H2O + a protein with N-terminal methionine <-> L-methionine zwitterion + a peptide | intracellular | 3.4.11.18 | MetaCyc_GIW4_869_MONOMER | -
MNXR63596_i | thioredoxin + a protein-L-methionine-(S)-S-oxide <-> thioredoxin disulfide + H2O + L-methionine zwitterion | intracellular | 1.8.4.11 | MetaCyc_GIW4_711_MONOMER | -
MNXR64198_i | thioredoxin <-> thioredoxin disulfide + 2 e(-) | intracellular | - | - | -
MNXR61748_i | a peptide + L-glutamate <-> a L-glutamyl peptide + H2O | intracellular | 3.4.11.7 | MetaCyc_GIW4_988_MONOMER | -
MNXR61742_i | protein polypeptide chain <-> a peptide | intracellular | 3.4.11.15, 3.4.11.20, 3.4.11.21, 3.4.11.3, 3.4.11.6, 3.4.18.1, 3.4.21.-, 3.4.21.1, 3.4.21.10, 3.4.21.100, 3.4.21.102, 3.4.21.103, 3.4.21.106, 3.4.21.107, 3.4.21.108, 3.4.21.109, 3.4.21.112, 3.4.21.117, 3.4.21.118, 3.4.21.12, 3.4.21.19, 3.4.21.2, 3.4.21.20, 3.4.21.25, 3.4.21.26, 3.4.21.3, 3.4.21.34, 3.4.21.35, 3.4.21.36, 3.4.21.37, 3.4.21.39, 3.4.21.4, 3.4.21.48, 3.4.21.49, 3.4.21.50, 3.4.21.53, 3.4.21.57, 3.4.21.59, 3.4.21.61, 3.4.21.62, 3.4.21.63, 3.4.21.64, 3.4.21.65, 3.4.21.66, 3.4.21.67, 3.4.21.70, 3.4.21.71, 3.4.21.76, 3.4.21.78, 3.4.21.79, 3.4.21.80, 3.4.21.81, 3.4.21.82, 3.4.21.90, 3.4.21.91, 3.4.21.92, 3.4.21.93, 3.4.21.94, 3.4.21.96, 3.4.21.97, 3.4.21.99, 3.4.22.1, 3.4.22.10, 3.4.22.15, 3.4.22.16, 3.4.22.2, 3.4.22.25, 3.4.22.27, 3.4.22.3, 3.4.22.30, 3.4.22.31, 3.4.22.32, 3.4.22.33, 3.4.22.34, 3.4.22.35, 3.4.22.37, 3.4.22.38, 3.4.22.39, 3.4.22.41, 3.4.22.42, 3.4.22.43, 3.4.22.44, 3.4.22.46, 3.4.22.47, 3.4.22.48, 3.4.22.50, 3.4.22.51, 3.4.22.52, 3.4.22.6, 3.4.22.67, 3.4.22.7, 3.4.22.8, 3.4.23.1, 3.4.23.12, 3.4.23.16, 3.4.23.18, 3.4.23.19, 3.4.23.2, 3.4.23.20, 3.4.23.21, 3.4.23.22, 3.4.23.23, 3.4.23.24, 3.4.23.25, 3.4.23.26, 3.4.23.28, 3.4.23.29, 3.4.23.3, 3.4.23.30, 3.4.23.31, 3.4.23.32, 3.4.23.34, 3.4.23.40, 3.4.23.41, 3.4.23.42, 3.4.23.44, 3.4.23.47, 3.4.23.49, 3.4.23.5, 3.4.24.1, 3.4.24.11, 3.4.24.12, 3.4.24.15, 3.4.24.17, 3.4.24.18, 3.4.24.20, 3.4.24.21, 3.4.24.22, 3.4.24.23, 3.4.24.24, 3.4.24.25, 3.4.24.26, 3.4.24.27, 3.4.24.28, 3.4.24.29, 3.4.24.30, 3.4.24.31, 3.4.24.33, 3.4.24.34, 3.4.24.35, 3.4.24.36, 3.4.24.37, 3.4.24.38, 3.4.24.39, 3.4.24.40, 3.4.24.41, 3.4.24.42, 3.4.24.43, 3.4.24.44, 3.4.24.45, 3.4.24.46, 3.4.24.47, 3.4.24.48, 3.4.24.49, 3.4.24.50, 3.4.24.51, 3.4.24.52, 3.4.24.53, 3.4.24.54, 3.4.24.6, 3.4.24.60, 3.4.24.61, 3.4.24.62, 3.4.24.63, 3.4.24.65, 3.4.24.66, 3.4.24.67, 3.4.24.69, 3.4.24.72, 3.4.24.73, 3.4.24.74, 3.4.24.78, 3.4.24.81, 3.4.24.83, 3.4.24.85, 3.4.25.1, 5.3.4.1 | MetaCyc_GIW4_720_MONOMER or MetaCyc_GIW4_2370_MONOMER or MetaCyc_GIW4_2612_MONOMER or MetaCyc_GIW4_127_MONOMER or MetaCyc_GIW4_1546_MONOMER or MetaCyc_GIW4_1331_MONOMER or MetaCyc_GIW4_2485_MONOMER | -
MNXR61739_i | H2O + a peptide <-> an L-amino acid + a peptide | intracellular | 3.4.11.1, 3.4.11.14, 3.4.11.16, 3.4.11.9, 3.4.16.5, 3.4.17.1, 3.4.17.18, 3.4.17.19 | MetaCyc_GIW4_867_MONOMER or MetaCyc_GIW4_996_MONOMER or MetaCyc_GIW4_1252_MONOMER or MetaCyc_GIW4_686_MONOMER | -
MNXR36926_i | L-proline + an L-amino acid <-> a dipeptide with proline at carboxy terminal + H2O | intracellular | 3.4.13.9 | MetaCyc_GIW4_1026_MONOMER | -
MNXR61741_i | H2O + protein polypeptide chain <-> an L-amino acid + a peptide | intracellular | 3.4.11.-, 3.4.11.13, 3.4.11.22, 3.4.11.23 | MetaCyc_GIW4_867_MONOMER or MetaCyc_GIW4_996_MONOMER or MetaCyc_GIW4_1252_MONOMER | -
MNXR61746_i | H2O + tripeptide <-> an L-amino acid + dipeptide | intracellular | 3.4.11.4 | MetaCyc_GIW4_796_MONOMER | -
MNXR61750_i | dipeptide <-> 2 an L-amino acid | intracellular | 3.4.13.19 | MetaCyc_GIW4_135_MONOMER | -
MNXR61747_i | L-proline + a peptide <-> a L-prolyl peptide + H2O | intracellular | 3.4.11.5 | MetaCyc_GIW4_929_MONOMER | -
MNXR61807_i | H2O + protein polypeptide chain <-> a peptide | intracellular | 3.4.24.-, 3.4.24.55, 3.4.24.76, 3.4.24.77 | MetaCyc_GIW4_720_MONOMER | -
MNXR61783_i | oligopeptide <-> a peptide | intracellular | 3.4.21.83, 3.4.24.16, 3.4.24.70 | MetaCyc_GIW4_720_MONOMER | -
MNXR61786_i | H2O + a peptide with a leader sequence <-> a leader sequence + a peptide | intracellular | 3.4.21.89 | MetaCyc_GIW4_1338_MONOMER or MetaCyc_GIW4_1339_MONOMER or MetaCyc_GIW4_1340_MONOMER | -
MNXR61806_i | H2O + peptidoglycan <-> N-acetylmuramate + a peptide | intracellular | 3.4.24.32, 3.5.1.28 | MetaCyc_GIW4_353_MONOMER or MetaCyc_GIW4_1084_MONOMER or MetaCyc_GIW4_1471_MONOMER or MetaCyc_GIW4_3052_MONOMER or MetaCyc_GIW4_2553_MONOMER | -
MNXR61809_i | H2O + a O-sialoglycoprotein <-> a peptide | intracellular | 3.4.24.57 | MetaCyc_GIW4_499_MONOMER | -
NTP phosphohydrolase | H2O + ribonucleoside triphosphate <-> 2 H(+) + ribonucleoside diphosphate + phosphate | intracellular | 3.6.1.15, 3.6.4.13 | MetaCyc_GIW4_934_MONOMER or MetaCyc_GIW4_1448_MONOMER | -
ATP:nucleoside-diphosphate phosphotransferase | H(+) + ATP + ribonucleoside diphosphate <-> ribonucleoside triphosphate + ADP | intracellular | 2.7.4.6 | MetaCyc_GIW4_643_MONOMER | -
MNXR9881_i | 2 H2O + CTP(3-) <-> H(+) + 2 H(+) + CMP + 2 phosphate | intracellular | 3.6.1.5 | - | -
superoxide:superoxide oxidoreductase | 2 H(+) + 2 superoxide <-> hydrogen peroxide + dioxygen | intracellular | 1.15.1.1 | MetaCyc_GIW4_1165_MONOMER | -
nitrilotriacetate,FMNH2:oxygen oxidoreductase (glyoxylate-forming) | H2O + ammoniodiacetate + flavin mononucleotide + glyoxylate <-> FMNH2 + dioxygen + nitrilotriacetate | intracellular | 1.14.14.10 | MetaCyc_GIW4_277_MONOMER | -
MNXR22261_i | H(+) + 2-iminoacetate + hydrogen peroxide <-> glycine + dioxygen | intracellular | 1.4.3.19 | MetaCyc_GIW4_662_MONOMER | -
MNXR3069_i | D-threo-isocitrate(3-) + NADP(+) <-> CO(2) + 2-oxoglutarate + NADPH | intracellular | 1.1.1.42 | MetaCyc_GIW4_1039_MONOMER | -
MNXR61625_i | CoA + 2-oxoglutarate + NAD(+) <-> NADH(2-) + CO(2) + succinyl-CoA | intracellular | - | MetaCyc_GIW4_1605_MONOMER | -
MNXR64187_i | ADP + phosphate + succinyl-CoA <-> CoA + succinate(2-) + ATP | intracellular | 6.2.1.5 | - | -
R02508 | H(+) + succinate(2-) + cystathionine <-> L-cysteine zwitterion + O-succinyl-L-homoserinate(1-) | intracellular | 2.5.1.48 | LMHCC_0886 | -
MNXR21031_i | (5-hydroxyindol-3-yl)acetaldehyde + L-cysteine zwitterion <-> 5-hydroxyindole thiazolidine carboxylate + H2O | intracellular | - | - | -
MNXR24160_i | L-cysteine zwitterion + an L-cysteine desulfurase <-> L-alanine zwitterion + an [L-cysteine desulfurase]-S-sulfanyl-L-cysteine | intracellular | 2.8.1.7 | MetaCyc_GIW4_186_MONOMER or MetaCyc_GIW4_1005_MONOMER or MetaCyc_GIW4_1092_MONOMER | -
MNXR49618_i | an L-cysteine desulfurase + S-sulfanyl-[acceptor] <-> an [L-cysteine desulfurase]-S-sulfanyl-L-cysteine + a sulfur acceptor | intracellular | - | MetaCyc_GIW4_186_MONOMER or MetaCyc_GIW4_1005_MONOMER or MetaCyc_GIW4_1092_MONOMER | -
MNXR22265_i | AMP + an L-cysteine desulfurase + a thiocarboxy-adenylated-[ThiS-Protein] <-> an [L-cysteine desulfurase]-S-sulfanyl-L-cysteine + a carboxy-adenylated-[ThiS sulfur-carrier protein] | intracellular | - | - | -
MNXR24016_i | a ThiI sulfur-carrier protein + AMP + a thiocarboxy-adenylated-[ThiS-Protein] <-> a [ThiI sulfur-carrier protein]-S-sulfanylcysteine + a carboxy-adenylated-[ThiS sulfur-carrier protein] | intracellular | - | - | -
MNXR49832_i | L-cysteine zwitterion + a [ThiI sulfur-carrier protein]-L-cysteine <-> a [ThiI sulfur-carrier protein]-S-sulfanylcysteine + L-alanine zwitterion | intracellular | 2.8.1.7 | MetaCyc_GIW4_186_MONOMER or MetaCyc_GIW4_1005_MONOMER or MetaCyc_GIW4_1092_MONOMER | -
MNXR62633_i | H(+) + L-cysteine zwitterion + a sulfur acceptor <-> L-alanine zwitterion + S-sulfanyl-[acceptor] | intracellular | 2.8.1.7 | MetaCyc_GIW4_186_MONOMER or MetaCyc_GIW4_1005_MONOMER or MetaCyc_GIW4_1092_MONOMER | -
MNXR61980_i | CoA + O-succinyl-L-homoserinate(1-) <-> L-homoserine zwitterion + succinyl-CoA | intracellular | 2.3.1.46 | - | -
MNXR64196_i | H2O + (S)-2,3,4,5-tetrahydrodipicolinate(2-) + succinyl-CoA <-> CoA + L-2-succinylamino-6-oxoheptanedioate(3-) | intracellular | 2.3.1.117 | MetaCyc_GIW4_1642_MONOMER | -
MNXR9877_i | 2 H(+) + AMP + NMNH <-> NADH(2-) + H2O | intracellular | 3.6.1.18, 3.6.1.22, 3.6.1.9 | MetaCyc_GIW4_1186_MONOMER | -
MNXR26379_i | 2 H(+) + NADH(2-) + urate <-> 9H-xanthine + H2O + NAD(+) | intracellular | 1.17.1.4 | - | -
L-Histidinol:NAD+ oxidoreductase | 3 H(+) + 2 NADH(2-) + L-histidine zwitterion <-> L-histidinol(1+) + H2O + 2 NAD(+) | intracellular | 1.1.1.23 | MetaCyc_GIW4_2098_MONOMER | -
RXN-13872 | NAD(+) <-> cyclic ADP-ribose: C15H20N5O13P2 + nicotinamide | intracellular | - | - | -
RXN-13873 | cyclic ADP-ribose: C15H20N5O13P2 + H2O <-> ADP-D-ribose + H(+) | intracellular | - | - | -
MNXR62429_i | H(+) + NADH(2-) + acetoacetyl-CoA <-> (S)-3-hydroxybutanoyl-CoA(4-) + NAD(+) | intracellular | 1.1.1.35 | - | -
MNXR21503_i | H(+) + NADH(2-) + 3-dehydrocholate <-> isocholate + NAD(+) | intracellular | - | - | -
MNXR21502_i | H(+) + NADH(2-) + 3-dehydrocholate <-> cholate + NAD(+) | intracellular | 1.1.1.- | - | -
3alpha,7alpha,12alpha-trihydroxy-5beta-cholanate:NADP+ 12-oxidoreductase | H(+) + 3alpha,7alpha-dihydroxy-12-oxo-5beta-cholanate + NADPH <-> cholate + NADP(+) | intracellular | 1.1.1.176 | - | -
3alpha,7alpha,12alpha-Trihydroxy-5beta-cholanate:NAD+ 7-oxidoreductase | H(+) + NADH(2-) + 3alpha,12alpha-dihydroxy-7-oxo-5beta-cholanate <-> cholate + NAD(+) | intracellular | 1.1.1.159 | MetaCyc_GIW4_383_MONOMER | -
acyl-[acyl-carrier-protein]:NAD+ oxidoreductase | H(+) + NADH(2-) + a trans-2-enoyl-[acyl-carrier protein] <-> NAD(+) + acyl-[acyl-carrier protein] | intracellular | 1.3.1.9 | MetaCyc_GIW4_388_MONOMER or MetaCyc_GIW4_1848_MONOMER | -
MNXR23954_i | H(+) + NADH(2-) + a trans hexadecenoyl-[acp] <-> a palmitoyl-[acp] + NAD(+) | intracellular | 1.3.1.9 | - | -
MNXR23951_i | H(+) + NADH(2-) + a trans-Δ2-decenoyl-[acp] <-> a decanoyl-[acp] + NAD(+) | intracellular | 1.3.1.9 | - | -
MNXR23952_i | H(+) + NADH(2-) + a trans dodec-2-enoyl-[acp] <-> a dodecanoyl-[acp] + NAD(+) | intracellular | 1.3.1.9 | - | -
MNXR37828_i | 3 H(+) + NADP(+) + divinyl protochlorophyllide a <-> NADPH + 131-oxo-magnesium-protoporphyrin IX 13-monomethyl ester | intracellular | 1.14.13.- | - | -
MNXR37827_i | 3 H(+) + NADP(+) + 131-oxo-magnesium-protoporphyrin IX 13-monomethyl ester <-> NADPH + 131-hydroxy-magnesium-protoporphyrin IX 13-monomethyl ester | intracellular | 1.14.13.- | - | -
MNXR52397_i | H2O + NADPH + magnesium-protoporphyrin IX 13-monomethyl ester <-> 3 H(+) + NADP(+) + 131-hydroxy-magnesium-protoporphyrin IX 13-monomethyl ester | intracellular | 1.14.13.- | - | -
MNXR9994_i | H(+) + 3alpha,12alpha-dihydroxy-7-oxo-5beta-cholanate + NADPH <-> 7-epicholate + NADP(+) | intracellular | 1.1.1.201 | - | -
12beta-hydroxysteroid:NADP+ 12-oxidoreductase | H(+) + 3alpha,7alpha-dihydroxy-12-oxo-5beta-cholanate + NADPH <-> 3alpha,7alpha,12beta-trihydroxy-5beta-cholanate + NADP(+) | intracellular | 1.1.1.238 | - | -
MNXR3146_i | H(+) + (S)-2-hydroxy-2-ethyl-3-oxobutanoate + NADPH <-> (2R,3R)-2,3-dihydroxy-3-methylpentanoate + NADP(+) | intracellular | 1.1.1.86 | MetaCyc_GIW4_591_MONOMER | -
N,N-dimethyl-1,4-phenylenediamine, aniline:NADP+ oxidoreductase | 2 H(+) + 4-(dimethylamino)azobenzene + 2 NADPH <-> N,N-dimethyl-1,4-phenylenediamine + 2 NADP(+) + aniline | intracellular | 1.7.1.6 | MetaCyc_GIW4_2052_MONOMER | -
MNXR24381_i | a (1'-hydroxy-3',5'-dioxo-2'-(3''-oxobutanoyl)cyclohexyl)-3,5-dioxohexanethioate-[PKS-acp] + NADPH <-> a (1',5'-dihydroxy-3'-oxo-2'-(3''-oxobutanoyl)cyclohexyl)-3,5-dioxohexanethioate-[PKS-acp] + NADP(+) | intracellular | 1.3.1.- | MetaCyc_GIW4_2026_MONOMER | -
MNXR5632_i | H(+) + oxalatosuccinate(3-) + NADPH <-> D-threo-isocitrate(3-) + NADP(+) | intracellular | 1.1.1.-, 1.1.1.42 | MetaCyc_GIW4_1039_MONOMER | -
MNXR444_i | H2O + cis-aconitate(3-) <-> D-threo-isocitrate(3-) | intracellular | 4.2.1.3 | MetaCyc_GIW4_959_MONOMER | -
RXN-14047 | citrate <-> D-threo-isocitrate(3-) | intracellular | - | MetaCyc_GIW4_959_MONOMER | -
MNXR22349_i | NADH(2-) + H2O <-> (6R)-6beta-hydroxy-1,4,5,6-tetrahydronicotinamide adenine dinucleotide | intracellular | - | - | -
MNXR22348_i | NADH(2-) + H2O <-> (6S)-6beta-hydroxy-1,4,5,6-tetrahydronicotinamide adenine dinucleotide | intracellular | - | - | -
pyridoxal 5'-phosphate synthase (glutamine hydrolyzing) | H(+) + pyridoxal 5'-phosphate + 3 H2O + L-glutamate + phosphate <-> L-glutamine zwitterion + D-glyceraldehyde 3-phosphate + D-ribose 5-phosphate | intracellular | 4.3.3.6 | MetaCyc_GIW4_464_MONOMER | -
pyridoxal 5'-phosphate synthase (glutamine hydrolyzing) | H(+) + pyridoxal 5'-phosphate + 4 H2O + phosphate <-> NH4(+) + D-glyceraldehyde 3-phosphate + D-ribose 5-phosphate | intracellular | 4.3.3.6 | MetaCyc_GIW4_464_MONOMER | -
MNXR24226_i | H(+) + NH4(+) <-> NH4(+) | intracellular | - | - | -
MNXR62931_i | H(+) + 2-iminoacetate + H2O <-> NH4(+) + glyoxylate | intracellular | 1.4.3.19 | - | -
MNXR24109_i | H2O + [tRNAArg2]-adenosine34 <-> NH4(+) + [tRNAArg2]-inosine34 | intracellular | 3.5.4.- | MetaCyc_GIW4_2859_MONOMER | -
MNXR37222_i | 4 H(+) + H2O + 4 porphobilinogen(1-) <-> 4 H(+) + 4 NH4(+) + hydroxymethylbilane | intracellular | 2.5.1.61 | MetaCyc_GIW4_1049_MONOMER | -
MNXR32575_i | H2O + uroporphyrinogen III(8-) <-> hydroxymethylbilane | intracellular | 4.2.1.75 | MetaCyc_GIW4_1484_MONOMER or MetaCyc_GIW4_1050_MONOMER | -
MNXR63000_i | H(+) + CoA + H2O + N-acetylglutaminylglutamine <-> acetyl-CoA(4-) + 2 L-glutamine zwitterion | intracellular | - | - | -
Acetyl-CoA:2-deoxystreptamine-antibiotic N3'-acetyltransferase | CoA + N(3')-acetyl-2-deoxystreptamine antibiotic <-> a 2-deoxystreptamine antibiotic + acetyl-CoA(4-) | intracellular | 2.3.1.81 | MetaCyc_GIW4_870_MONOMER | -
MNXR37180_i | CoA + 1-O-acetylmaltose <-> acetyl-CoA(4-) + beta-maltose | intracellular | 2.3.1.79 | MetaCyc_GIW4_2000_MONOMER | -
MNXR37183_i | beta-D-glucose + beta-D-glucose 1-phosphate(2-) <-> beta-maltose + phosphate | intracellular | 2.4.1.8 | MetaCyc_GIW4_441_MONOMER | -
MNXR39720_i | H2O + alpha-maltotriose <-> beta-maltose + alpha-D-glucose | intracellular | 3.2.1.20 | MetaCyc_GIW4_2505_MONOMER | -
MNXR39730_i | beta-D-glucose + alpha-maltotetraose <-> alpha-maltotriose + beta-maltose | intracellular | 2.4.1.25 | - | -
MNXR39737_i | alpha-maltotriose + alpha-D-glucose 1-phosphate(2-) <-> alpha-maltotetraose + phosphate | intracellular | 2.4.1.1 | MetaCyc_GIW4_113_MONOMER | -
MNXR37145_i | alpha-maltotetraose + alpha-D-glucose 1-phosphate(2-) <-> glycogen + phosphate | intracellular | 2.4.1.1 | MetaCyc_GIW4_113_MONOMER | -
MNXR61973_i | limit dextrin + alpha-D-glucose 1-phosphate(2-) <-> glycogen + phosphate | intracellular | 2.4.1.1 | MetaCyc_GIW4_113_MONOMER | -
MNXR63884_i | H2O + limit dextrin <-> alpha-maltotetraose + a debranched limit dextrin | intracellular | 3.2.1.33 | - | -
MNXR37839_i | alpha-D-glucose 1-phosphate(2-) <-> a debranched limit dextrin + phosphate | intracellular | 2.4.1.1 | MetaCyc_GIW4_113_MONOMER | -
MNXR19762_i | beta-D-glucose + a debranched limit dextrin <-> a limit dextrin with short branches + H2O | intracellular | 3.2.1.33 | - | -
MNXR63669_i | limit dextrin <-> a limit dextrin with short branches | intracellular | 2.4.1.25 | - | -
MNXR36795_i | phosphate + α-kojibiose <-> beta-D-glucose 1-phosphate(2-) + alpha-D-glucose | intracellular | 2.4.1.230 | MetaCyc_GIW4_2735_MONOMER | -
MNXR37313_i | beta-D-glucose 1-phosphate(2-) <-> alpha-D-glucose 1-phosphate(2-) | intracellular | - | - | -
D-Glucose-1-phosphate phosphohydrolase | H2O + alpha-D-glucose 1-phosphate(2-) <-> D-glucopyranose + phosphate | intracellular | 3.1.3.10 | - | -
MNXR63885_i | phosphate + alpha-D-glucose <-> alpha-D-glucose 1-phosphate(2-) + alpha-D-glucose | intracellular | 2.4.1.1 | MetaCyc_GIW4_113_MONOMER | -
MNXR62020_i | H2O + alpha-D-glucose <-> alpha-D-glucose + alpha-D-glucose | intracellular | 3.2.1.20 | MetaCyc_GIW4_2505_MONOMER | -
MNXR14493_i | H2O + alpha-maltose <-> 2 alpha-D-glucose | intracellular | 3.2.1.107, 3.2.1.20, 3.2.1.22, 3.2.1.48, 3.2.1.84 | MetaCyc_GIW4_2505_MONOMER | -
MNXR37560_i | a linear malto-oligosaccharide + phosphate <-> a linear malto-oligosaccharide + alpha-D-glucose 1-phosphate(2-) | intracellular | 2.4.1.1 | MetaCyc_GIW4_113_MONOMER | -
1,4-alpha-D-Glucan:orthophosphate alpha-D-glucosyltransferase | linear maltodextrin + phosphate <-> linear maltodextrin + alpha-D-glucose 1-phosphate(2-) | intracellular | 2.4.1.1 | MetaCyc_GIW4_113_MONOMER | -
MNXR37629_i | a long-linear glucan + phosphate <-> a long-linear glucan + alpha-D-glucose 1-phosphate(2-) | intracellular | 2.4.1.1 | MetaCyc_GIW4_113_MONOMER | -
MNXR62078_i | acetate + propanoyl-CoA <-> acetyl-CoA(4-) + propionate | intracellular | 2.8.3.1 | MetaCyc_GIW4_386_MONOMER | -
MNXR61852_i | H(+) + ADP + phosphate + malonyl-CoA <-> acetyl-CoA(4-) + ATP + bicarbonate | intracellular | 6.4.1.2 | MetaCyc_GIW4_1250_MONOMER or MetaCyc_GIW4_1031_MONOMER or MetaCyc_GIW4_1032_MONOMER or MetaCyc_GIW4_1249_MONOMER | -
MNXR20175_i | H(+) + a carboxylated-biotinylated [BCCP dimer] + ADP + phosphate <-> ATP + bicarbonate + a biotinylated [BCCP dimer] | intracellular | 6.3.4.14 | - | -
MNXR22800_i | 2 a biotinylated [BCCP monomer] <-> a biotinylated [BCCP dimer] | intracellular | - | - | -
MNXR63875_i | a biotinylated [BCCP dimer] + malonyl-CoA <-> a carboxylated-biotinylated [BCCP dimer] + acetyl-CoA(4-) | intracellular | 6.4.1.2 | MetaCyc_GIW4_1031_MONOMER or MetaCyc_GIW4_1032_MONOMER or MetaCyc_GIW4_1249_MONOMER | -
MNXR1597_i | H(+) + CoA + N(1)-acetylsperminium(3+) <-> acetyl-CoA(4-) + spermine(4+) | intracellular | 2.3.1.57, 2.6.1.29 | MetaCyc_GIW4_2701_MONOMER | -
MNXR20296_i | H(+) + CoA + Aliphatic-N-Acetyl-Diamines <-> an aliphatic α,ω-diamine + acetyl-CoA(4-) | intracellular | 2.3.1.57 | MetaCyc_GIW4_2701_MONOMER | -